One subsystem of minNW_allOutput (diCenzo-GC/Tn-Core), a genome-scale metabolic model of an organism or community that the file does not name: 24 reactions.
The model file names no subsystems; reactions are grouped by the subsystem or pathway that their identifiers have in BiGG, VMH, KEGG or MetaCyc, so a group may be only a fragment of its pathway.

1. IMP 1,2-hydrolase (decyclizing), EC 2.1.2.3, 3.5.4.10
   H2O + IMP <-> FAICAR  (cytosol)

2. 10-Formyltetrahydrofolate:5'-phosphoribosyl-5-amino-4-, EC 2.1.2.3
   10-Formyltetrahydrofolate + AICAR <-> Tetrahydrofolate + FAICAR  (cytosol)

3. 10-Formyltetrahydrofolate:5'-phosphoribosylglycinamide, EC 2.1.2.2
   10-Formyltetrahydrofolate + GAR <-> H+ + Tetrahydrofolate + N-Formyl-GAR  (cytosol)

4. 5'-Phosphoribosylformylglycinamide:L-glutamine amido-ligase, EC 6.3.5.3
   ATP + H2O + L-Glutamine + N-Formyl-GAR -> H+ + ADP + Phosphate + L-Glutamate + 5'-Phosphoribosylformylglycinamidine  (cytosol)

5. 2-(Formamido)-N1-(5-phosphoribosyl)acetamidine cyclo-ligase, EC 6.3.3.1
   ATP + 5'-Phosphoribosylformylglycinamidine <-> H+ + ADP + Phosphate + AIR  (cytosol)

6. Adenosine:orthophosphate ribosyltransferase, EC 2.4.2.1
   H+ + Phosphate + Adenosine <-> Adenine + Ribose 1-phosphate  (cytosol)

7. Adenosine ribohydrolase, EC 3.2.2.1, 3.2.2.7, 3.2.2.8
   H2O + Adenosine <-> Adenine + D-Ribose  (cytosol)

8. AMP:pyrophosphate phosphoribosyltransferase, EC 2.4.2.7, 2.4.2.8
   Adenine + PRPP -> PPi + AMP  (cytosol)

9. 1-(5-Phosphoribosyl)-5-amino-4-carboxyimidazole:L-aspartate ligase, EC 6.3.2.6
   ATP + 5'-Phosphoribosyl-4-carboxy-5-aminoimidazole + L-Aspartate -> 2 H+ + ADP + Phosphate + SAICAR  (cytosol)

10. 1-(5'-Phosphoribosyl)-5-amino-4-(N-succinocarboxamide)-imidazole, EC 4.3.2.2
   SAICAR <-> Fumarate + AICAR  (cytosol)

11. N6-(1,2-Dicarboxyethyl)AMP AMP-lyase, EC 4.3.2.2
   Adenylosuccinate <-> Fumarate + AMP  (cytosol)

12. 5-Phosphoribosylamine:pyrophosphate phosphoribosyltransferase, EC 2.4.2.14
   H2O + L-Glutamine + PRPP -> PPi + L-Glutamate + 5-Phosphoribosylamine  (cytosol)

13. 5-Phospho-D-ribosylamine:glycine ligase (ADP-forming), EC 6.3.4.13
   Glycine + ATP + 5-Phosphoribosylamine -> H+ + ADP + Phosphate + GAR  (cytosol)

14. IMP:NAD+ oxidoreductase, EC 1.1.1.205
   H2O + NAD + IMP <-> H+ + NADH + XMP  (cytosol)

15. Xanthosine-5'-phosphate:L-glutamine amido-ligase (AMP-forming), EC 6.3.5.2
   ATP + H2O + L-Glutamine + XMP -> H+ + PPi + L-Glutamate + AMP + GMP  (cytosol)

16. ATP:(d)GMP phosphotransferase, EC 2.7.4.8
   ATP + GMP <-> ADP + GDP  (cytosol)

17. ATP:AMP phosphotransferase, EC 2.7.4.3
   ATP + AMP <-> 2 ADP  (cytosol)

18. IMP:L-aspartate ligase (GDP-forming), EC 6.3.4.4
   L-Aspartate + GTP + IMP -> 2 H+ + Phosphate + GDP + Adenylosuccinate  (cytosol)

19. ATP:nucleoside-diphosphate phosphatransferase, EC 2.7.4.6
   ATP + GDP <-> ADP + GTP  (cytosol)

20. ATP:carbamate phosphotransferase, EC 2.7.2.2
   ATP + CO2 + NH3 <-> H+ + ADP + Carbamoylphosphate  (cytosol)

21. Ribonucleotide reductase: ADP, EC 1.17.4.1
   ADP + trdrd -> H2O + trdox + dADP  (cytosol)

22. ATP:nucleoside-diphosphate phosphatransferase, EC 2.7.4.6
   ATP + dADP <-> ADP + dATP  (cytosol)

23. Ribonucleotide reductase: GDP, EC 1.17.4.1
   trdrd + GDP -> H2O + trdox + dGDP  (cytosol)

24. ATP:nucleoside-diphosphate phosphatransferase, EC 2.7.4.6
   ATP + dGDP <-> ADP + dGTP  (cytosol)

Subsystem: Purine metabolism